AGORA2 Cutibacterium acnes HL082PA2: Glutathione metabolism
Organism: Cutibacterium acnes HL082PA2
5 reactions and 9 genes.

1. Alanyl Aminopeptidase (Cys-Gly) (AMPTASECG), EC 3.4.11.1, 3.4.11.2, 3.4.11.23, 3.4.13.-, 3.4.13.18
   L-cysteinylglycine + H2O → L-cysteine + Glycine  (cytosol)
   Genes: (HMPREF9619_RS06255 or WP_023033691.1 or HMPREF9619_RS00045) or HMPREF9619_RS06405 or HMPREF9619_RS12485 or HMPREF9619_RS12485 or WP_002513792.1

2. Gamma-Glutamylcysteine Synthetase (GLUCYS), EC 6.3.2.2
   ATP + L-cysteine + L-glutamate → ADP + gamma-L-Glutamyl-L-cysteine + H+ + phosphate  (cytosol)

3. Glutathione Synthetase (GTHS), EC 6.3.2.3
   ATP + gamma-L-Glutamyl-L-cysteine + Glycine → ADP + Reduced glutathione + H+ + phosphate  (cytosol)

4. Gamma-glutamyltransferase (GGTA), EC 2.3.2.2
   L-cysteinylglycine + L-glutamate → Reduced glutathione + H2O  (cytosol)

5. trypanothione:hydroperoxide oxidoreductase (TPTHOR)
   N1,N8-Bis(glutathionyl)spermidine + Hydroperoxide ⇌ H2O + ROH + Trypanothione disulfide  (cytosol)
   Genes: WP_002512661.1 or WP_002514430.1 or WP_002522173.1

Genes: HMPREF9619_RS06255, WP_023033691.1, HMPREF9619_RS00045, HMPREF9619_RS06405, HMPREF9619_RS12485, WP_002513792.1, WP_002512661.1, WP_002514430.1, WP_002522173.1